Pathway: Ribosome biogenesis in eukaryotes - Enterobacter hormaechei NCTC 9394
KEGG pathway eclo03008
Organism: Enterobacter hormaechei NCTC 9394 (Prokaryotes > Bacteria > Enterobacteria > Enterobacter)
The steps and any description are KEGG's general ones. This genome's genes are matched to them by orthology.
Class: Genetic Information Processing > Translation

Ribosomes are the cellular factories responsible for making proteins. In eukaryotes, ribosome biogenesis involves the production and correct assembly of four rRNAs and about 80 ribosomal proteins. It requires hundreds of factors not present in the mature particle. In the absence of these proteins, ribosome biogenesis is stalled and cell growth is terminated even under optimal growth conditions. The primary pre-rRNA transcript is assembled into the 90S pre-ribosome, which contains both 40S and 60S assembly factors. Within this complex, the pre-rRNA is cleaved. pre-60S ribosomes are subjected to several sequential processing steps in the nucleoplasm involving numerous assembly intermediates before it is exported to the cytoplasm and matured into the 60S ribosomal subunit. The pre-40S ribosome is matured to the small ribosomal subunit in the cytoplasm by cleavage.

Genes:
* ENC_36940: RNAse III [K03685; EC 3.1.26.3]
* ENC_42640: Oligoribonuclease (3'->5' exoribonuclease) [K13288; EC 3.1.-.-]
